# Cardiolipin Biosynthesis CL(18:2(9Z,12Z)/18:1(9Z)/16:1(9Z)/20:2(11Z,14Z)) (SMP0217420)

Organism: Homo sapiens
Category: Metabolic

## Description
Cardiolipin (CL) is an important component of the inner mitochondrial membrane where it constitutes about 20% of the total lipid composition. It is essential for the optimal function of numerous enzymes that are involved in mitochondrial energy metabolism (Wikipedia). Cardiolipin biosynthesis occurs mainly in the mitochondria, but there also exists an alternative synthesis route for CDP-diacylglycerol that takes place in the endoplasmic reticulum. This second route may supplement this pathway. All membrane-localized enzymes are coloured dark green in the image. First, dihydroxyacetone phosphate (or glycerone phosphate) from glycolysis is used by the cytosolic enzyme glycerol-3-phosphate dehydrogenase [NAD(+)] to synthesize sn-glycerol 3-phosphate. Second, the mitochondrial outer membrane enzyme glycerol-3-phosphate acyltransferase esterifies an acyl-group to the sn-1 position of sn-glycerol 3-phosphate to form 1-acyl-sn-glycerol 3-phosphate (lysophosphatidic acid or LPA). Third, the enzyme 1-acyl-sn-glycerol-3-phosphate acyltransferase converts LPA into phosphatidic acid (PA or 1,2-diacyl-sn-glycerol 3-phosphate) by esterifying an acyl-group to the sn-2 position of the glycerol backbone. PA is then transferred to the inner mitochondrial membrane to continue cardiolipin synthesis. Fourth, magnesium-dependent phosphatidate cytidylyltransferase catalyzes the conversion of PA into CDP-diacylglycerol. Fifth, CDP-diacylglycerol--glycerol-3-phosphate 3-phosphatidyltransferase synthesizes phosphatidylglycerophosphate (PGP). Sixth, phosphatidylglycerophosphatase and protein-tyrosine phosphatase dephosphorylates PGP to form phosphatidylglycerol (PG). Last, cardiolipin synthase catalyzes the synthesis of cardiolipin by transferring a phosphatidyl group from a second CDP-diacylglycerol to PG. It requires a divalent metal cation cofactor.

## References
PMID 16678169, PMID 21173190, PMID 22409430, PMID 18238778, PMID 16460752, PMID 24549054, PMID 7772607, PMID 14702039, PMID 17974005